One subsystem of EMBL GEMs Veillonella seminalis ACS 216 V Col6b, a genome-scale metabolic model of Veillonella seminalis ACS 216 V Col6b: 8 reactions and 8 genes.
The model file names no subsystems; reactions are grouped by the subsystem or pathway that their identifiers have in BiGG, VMH, KEGG or MetaCyc, so a group may be only a fragment of its pathway.

1. Alanyl aminopeptidase (cys-gly), EC 3.4.13.18
   Cys-Gly + H2O => L-Cysteine + Glycine  (cytosol)
   Genes: EO126_RS08730

2. Cysteine Desulfhydrase, EC 4.4.1.8
   L-Cysteine + H2O => Hydrogen sulfide + Ammonium + Pyruvate  (cytosol)
   Genes: WP_006555889.1

3. Cysteine synthase, EC 2.5.1.65
   O-Acetyl-L-serine + Hydrogen sulfide => Acetate + L-Cysteine + H+  (cytosol)
   Genes: cysK

4. Sulfate adenyltransferase, EC 2.7.7.4
   ATP + GTP + H2O + Sulfate => Adenosine 5'-phosphosulfate + GDP + Phosphate + Diphosphate  (cytosol)
   Genes: WP_006556281.1

5. Adenylyl-sulfate kinase, EC 2.7.1.25
   Adenosine 5'-phosphosulfate + ATP => ADP + H+ + 3'-Phosphoadenylyl sulfate  (cytosol)
   Genes: EO126_RS04145

6. Phosphoadenylyl-sulfate reductase (thioredoxin), EC 1.8.4.8
   3'-Phosphoadenylyl sulfate + Reduced thioredoxin => 2 H+ + Adenosine 3',5'-bisphosphate + Sulfite + Oxidized thioredoxin  (cytosol)
   Genes: EO126_RS03040

7. 3',5'-bisphosphate nucleotidase, EC 3.1.3.7
   H2O + Adenosine 3',5'-bisphosphate => AMP + Phosphate  (cytosol)
   Genes: WP_006556551.1

8. Serine O-acetyltransferase, EC 2.3.1.30
   Acetyl-CoA + L-Serine <=> O-Acetyl-L-serine + CoA  (cytosol)
   Genes: WP_006555317.1

Genes: EO126_RS04145, EO126_RS08730, WP_006556551.1, WP_006555889.1, cysK, EO126_RS03040, WP_006556281.1, WP_006555317.1

Subsystem: Cysteine Metabolism